EMBL GEMs Ruminococcus gnavus AGR2154: Exchange and demand reactions
Organism: Ruminococcus gnavus AGR2154
124 reactions.

Boundary reactions, extracellular space, both ways: D-Glucose; H2O; H+; 2 Hydroxymethyl phenol; 2-Phosphoglycolate; L-Leucine; L-alanine-D-glutamate-meso-2,6-diaminoheptanedioate; 4-Aminobenzoate; L-Alanine; Chloride; 5-Methylthio-D-ribose; Dextrin; L-Arabinose; 4-Aminobutanoate; Acetaldehyde; N-Acetyl-D-glucosamine; N-Acetylneuraminate; Phosphate; Riboflavin; Ammonium; Adenine; L-Malate; D-Alanyl-D-alanine; L-Asparagine; D-Alanine; L-Glutamine; L-Arginine; Cys-Gly; Maltose; Maltotriose; N-Acetyl-D-glucosamine(anhydrous)N-Acetylmuramic acid; Fe3+; Arbutin; L-Lysine; L-Aspartate; Potassium; Cellobiose; Methanol; Alpha Methyl D glucoside; Beta Methylglucoside; Benzoate; Calcium; 1,5-Diaminopentane; Choline sulfate; Magnesium; Mn2+; Co2+; Zinc; Succinate; Oxalate; CO2; Carbon monoxide; Cu2+; O2; L-Glutamate; Diacetyl; Deoxycytidine; Deoxyribose; D-Galacturonate; Fe2+; Folate; D-Fructose; L-Fucose; Galactitol; D-Glucosamine; D-Gluconate; Beta-1,3/1,4-glucan (Barley, n=6, Glc beta1->3,4 Glc); Beta-1,3/1,4-glucan (Barley, n=4, Glc beta1->3,4 Glc); Glycerol 3-phosphate; Glycine betaine; Glycolate; Guanine; Hydrogen sulfide; 4-Hydroxyphenylacetate; Hydroquinone; Hypoxanthine; L-Isoleucine; Lactose; L-alanine-L-glutamate; Laminaribiose; L-Lyxose; D-Mannose 6-phosphate; Two linked disacharide pentapeptide murein units (uncrosslinked, middle of chain); Two disacharide linked murein units, pentapeptide crosslinked tetrapeptide (A2pm->D-ala) (middle of chain); Three disacharide linked murein units (pentapeptide crosslinked tetrapeptide (A2pm->D-ala) tetrapeptide corsslinked tetrapeptide (A2pm->D-ala)) (middle of chain); Two disacharide linked murein units, tetrapeptide corsslinked tetrapeptide (A2pm->D-ala) (middle of chain); Three disacharide linked murein units (tetrapeptide crosslinked tetrapeptide (A2pm->D-ala) & tetrapeptide corsslinked tetrapeptide (A2pm->D-ala)) (middle of chain); Two linked disacharide pentapeptide and tetrapeptide murein units (uncrosslinked, middle of chain); Two linked disacharide tetrapeptide murein units (uncrosslinked, middle of chain); Two linked disacharide tetrapeptide and tripeptide murein units (uncrosslinked, middle of chain); Two linked disacharide pentapeptide and tripeptide murein units (uncrosslinked, middle of chain); Melibiose; L-Methionine; Molybdate; Undecaprenyl diphosphate; NMN; Nitrite; N Ribosylnicotinamide C11H15N2O5; Undecaprenyl diphosphate galactose-rhamnose-mannose-abequose-acetyl; Phthiocerol dimycocerosate A (Mtb); Sulfate; Urate; L-Tryptophan; L-Valine; Raffinose; Spermidine; Urea; D-Ribose; L-Rhamnose; Salicin; D-Sorbitol; Sulfur; L-tartrate; Undecaprenyl phosphate; Xanthine; Xylotriose; D-Xylose; Xylobiose.

Boundary reactions, cytosol, leaves the system: 4-Hydroxy-benzyl alcohol; 5'-deoxyribose; Heme O; 4-hydroxy-5-methyl-3(2H)-furanone; Molybdate; Siroheme.